Vitamin B6 metabolism in Enterobacter sp. (strain 638)
Subsystem of Path2Models BMID000000141544, a genome-scale metabolic model of Enterobacter sp. (strain 638). It holds 17 reactions and 10 genes.
The model assigns no subsystems; reactions are grouped by the KEGG pathway of their KEGG reaction, so a group may be only a fragment of its pathway. Arrows are two-way because the pipeline did not curate directions.

reaction | equation | compartment | EC | gene rule | PMID
Pyridoxamine-5'-phosphate:oxygen oxidoreductase (deaminating) | H2O + pyridoxamine 5'-phosphate(1-) + dioxygen <=> NH4(+) + pyridoxal 5'-phosphate + hydrogen peroxide | intracellular | 1.4.3.5 | Ent638_1810 | -
Pyridoxamine:oxygen oxidoreductase (deaminating) | H2O + dioxygen + pyridoxaminium(1+) <=> NH4(+) + hydrogen peroxide + pyridoxal | intracellular | 1.4.3.5 | Ent638_1810 | -
ATP:pyridoxal 5'-phosphotransferase | H(+) + pyridoxal 5'-phosphate + ADP <=> ATP + pyridoxal | intracellular | 2.7.1.35 | Ent638_1812 or Ent638_2946 or Ent638_4211 | -
Pyridoxine:oxygen oxidoreductase (deaminating) | dioxygen + pyridoxine <=> hydrogen peroxide + pyridoxal | intracellular | 1.1.3.12, 1.4.3.5 | Ent638_1810 | -
Pyridoxine:NADP+ 4-oxidoreductase | H(+) + pyridoxal + NADPH <=> pyridoxine + NADP(+) | intracellular | 1.1.1.65 | Ent638_1810 | -
ATP:pyridoxine 5'-phosphotransferase | H(+) + pyridoxine 5'-phosphate(2-) + ADP <=> ATP + pyridoxine | intracellular | 2.7.1.-, 2.7.1.35 | Ent638_1812 or Ent638_2946 or Ent638_4211 | -
pyridoxine-5'-phosphate phosphohydrolase | H2O + pyridoxine 5'-phosphate(2-) <=> pyridoxine + phosphate | intracellular | 3.1.3.74 | Ent638_1812 or Ent638_2946 or Ent638_4211 | -
pyridoxal-5'-phosphate phosphohydrolase | pyridoxal + phosphate <=> pyridoxal 5'-phosphate + H2O | intracellular | 3.1.3.74 | Ent638_1812 or Ent638_2946 or Ent638_4211 | -
Pyridoxine 5-phosphate:oxygen oxidoreductase | dioxygen + pyridoxine 5'-phosphate(2-) <=> pyridoxal 5'-phosphate + hydrogen peroxide | intracellular | 1.4.3.5 | Ent638_1810 | -
ATP:pyridoxal 5'-phosphotransferase | H(+) + pyridoxamine 5'-phosphate(1-) + ADP <=> ATP + pyridoxaminium(1+) | intracellular | 2.7.1.35 | Ent638_1812 or Ent638_2946 or Ent638_4211 | -
pyridoxamine-5'-phosphate phosphohydrolase | H2O + pyridoxamine 5'-phosphate(1-) <=> pyridoxaminium(1+) + phosphate | intracellular | 3.1.3.74 | Ent638_1812 or Ent638_2946 or Ent638_4211 | -
pyridoxine 5'-phosphate synthase | H(+) + 2 H2O + pyridoxine 5'-phosphate(2-) + phosphate <=> 3-ammonio-2-oxopropyl phosphate(1-) + 1-deoxy-D-xylulose 5-phosphate(2-) | intracellular | 2.6.99.2 | Ent638_3051 | -
O-Phospho-4-hydroxy-L-threonine phospho-lyase (adding water) | H2O + 4-(phosphonooxy)-L-threonine <=> 4-hydroxy-L-threonine + phosphate | intracellular | 4.2.3.1 | Ent638_0566 | -
NAD-dependent threonine 4-phosphate dehydrogenase | 2 H(+) + NADH(2-) + (2S)-2-amino-3-oxo-4-(phosphonatooxy)butanoate <=> 4-(phosphonooxy)-L-threonine + NAD(+) | intracellular | 1.1.1.262 | Ent638_0601 | -
4-phospho-D-erythronate:NAD+ 2-oxidoreductase | H(+) + NADH(2-) + (R)-3-hydroxy-2-oxo-4-(phosphonatoooxy)butanoate <=> 4-O-phosphonato-D-erythronate(3-) + NAD(+) | intracellular | 1.1.1.290 | Ent638_2869 | -
D-erythrose 4-phosphate:NAD+ oxidoreductase | H2O + D-erythrose 4-phosphate(2-) + NAD(+) <=> 2 H(+) + NADH(2-) + 4-O-phosphonato-D-erythronate(3-) | intracellular | 1.2.1.72 | Ent638_3340 | -
O-Phospho-4-hydroxy-L-threonine:2-oxoglutarate aminotransferase | 2-oxoglutarate + 4-(phosphonooxy)-L-threonine <=> (R)-3-hydroxy-2-oxo-4-(phosphonatoooxy)butanoate + L-glutamate | intracellular | 2.6.1.52 | Ent638_1427 | -